One subsystem of Model Exported from COBRA Toolbox (emilpaulitz/PCM), a genome-scale metabolic model of an organism or community that the file does not name: 1530 reactions and 107 genes (part 48 of 60).

1248. photosystem II, EC 1.10.3.9
   2 H2O, water [chloroplast] + 4 H+, proton [chloroplast] + 4 Photon [chloroplast] + 2 Plastoquinone-9 [chloroplast] + 0.00847227 prot_G00279 [chloroplast] + 0.0043989 prot_G00287 [chloroplast] + 0.00585607 prot_G00307 [chloroplast] + 0.00411388 prot_G00566 [chloroplast] + 0.00354605 prot_G00567 [chloroplast] + 0.00863284 prot_G00585 [chloroplast] + 0.0105903 prot_G00714 [chloroplast] + 0.00334461 prot_G00915 [chloroplast] + 0.00721216 prot_G01119 [chloroplast] + 0.00340117 prot_G01583 [chloroplast] + 0.0170967 prot_G01597 [chloroplast] + 0.0118793 prot_G01641 [chloroplast] + 0.0266649 prot_G01705 [chloroplast] + 0.0114665 prot_G01724 [chloroplast] + 0.00342562 prot_P56779 [chloroplast] + 0.00150243 prot_P56781 [chloroplast] + 0.0025454 prot_P56782 [chloroplast] + 0.00239724 prot_P56790 [chloroplast] + 0.00163125 prot_P60129 [chloroplast] + 0.00139477 prot_P61839 [chloroplast] + 0.00161446 prot_P62095 [chloroplast] + 0.00152104 prot_P62100 [chloroplast] + 0.00138054 prot_P62109 [chloroplast] + 0.00172321 prot_P62113 [chloroplast] -> O2, oxygen [chloroplast] + 4 H+, proton [thylakoidLumen] + 2 Plastoquinol-9 [chloroplast]
   Genes: ATTaz_0_CG10050 and ATTaz_0_CG10310 and ATTaz_0_CG10360 and ATTaz_0_CG10560 and ATTaz_0_CG11080 and ATTaz_0_1G42060 and ATTaz_0_1G59500 and ATTaz_0_1G70150 and ATTaz_0_2G13910 and ATTaz_0_2G29660 and ATTaz_0_2G29860 and ATTaz_0_3G30370 and ATTaz_0_3G46400 and ATTaz_0_4G28460 and AtCg00070 and AtCg00080 and AtCg00220 and AtCg00300 and AtCg00550 and AtCg00560 and AtCg00570 and AtCg00580 and AtCg00690 and AtCg00700

1249. photosystem II, EC 1.10.3.9
   2 H2O, water [chloroplast] + 4 H+, proton [chloroplast] + 4 Photon [chloroplast] + 2 Plastoquinone-9 [chloroplast] + 0.00847227 prot_G00279 [chloroplast] + 0.0043989 prot_G00287 [chloroplast] + 0.00585607 prot_G00307 [chloroplast] + 0.00411388 prot_G00566 [chloroplast] + 0.00354605 prot_G00567 [chloroplast] + 0.00863284 prot_G00585 [chloroplast] + 0.0105903 prot_G00714 [chloroplast] + 0.00334461 prot_G00915 [chloroplast] + 0.00721216 prot_G01119 [chloroplast] + 0.00340117 prot_G01626 [chloroplast] + 0.0118793 prot_G01641 [chloroplast] + 0.00884852 prot_G01678 [chloroplast] + 0.0266649 prot_G01705 [chloroplast] + 0.0170967 prot_G01706 [chloroplast] + 0.00342562 prot_P56779 [chloroplast] + 0.00150243 prot_P56781 [chloroplast] + 0.0025454 prot_P56782 [chloroplast] + 0.00239724 prot_P56790 [chloroplast] + 0.00163125 prot_P60129 [chloroplast] + 0.00139477 prot_P61839 [chloroplast] + 0.00161446 prot_P62095 [chloroplast] + 0.00152104 prot_P62100 [chloroplast] + 0.00138054 prot_P62109 [chloroplast] + 0.00172321 prot_P62113 [chloroplast] -> O2, oxygen [chloroplast] + 4 H+, proton [thylakoidLumen] + 2 Plastoquinol-9 [chloroplast]
   Genes: ATTaz_0_CG10050 and ATTaz_0_CG10250 and ATTaz_0_CG10360 and ATTaz_0_CG10710 and ATTaz_0_CG10990 and ATTaz_0_1G42060 and ATTaz_0_1G59500 and ATTaz_0_1G70150 and ATTaz_0_2G13910 and ATTaz_0_2G29660 and ATTaz_0_2G29860 and ATTaz_0_3G30370 and ATTaz_0_3G46400 and ATTaz_0_4G28460 and AtCg00070 and AtCg00080 and AtCg00220 and AtCg00300 and AtCg00550 and AtCg00560 and AtCg00570 and AtCg00580 and AtCg00690 and AtCg00700

1250. photosystem II, EC 1.10.3.9
   2 H2O, water [chloroplast] + 4 H+, proton [chloroplast] + 4 Photon [chloroplast] + 2 Plastoquinone-9 [chloroplast] + 0.00847227 prot_G00279 [chloroplast] + 0.0043989 prot_G00287 [chloroplast] + 0.00585607 prot_G00307 [chloroplast] + 0.00411388 prot_G00566 [chloroplast] + 0.00354605 prot_G00567 [chloroplast] + 0.00863284 prot_G00585 [chloroplast] + 0.0105903 prot_G00714 [chloroplast] + 0.00334461 prot_G00915 [chloroplast] + 0.00721216 prot_G01119 [chloroplast] + 0.0170967 prot_G01589 [chloroplast] + 0.0118793 prot_G01641 [chloroplast] + 0.00884852 prot_G01678 [chloroplast] + 0.00340117 prot_G01683 [chloroplast] + 0.0266649 prot_G01705 [chloroplast] + 0.00342562 prot_P56779 [chloroplast] + 0.00150243 prot_P56781 [chloroplast] + 0.0025454 prot_P56782 [chloroplast] + 0.00239724 prot_P56790 [chloroplast] + 0.00163125 prot_P60129 [chloroplast] + 0.00139477 prot_P61839 [chloroplast] + 0.00161446 prot_P62095 [chloroplast] + 0.00152104 prot_P62100 [chloroplast] + 0.00138054 prot_P62109 [chloroplast] + 0.00172321 prot_P62113 [chloroplast] -> O2, oxygen [chloroplast] + 4 H+, proton [thylakoidLumen] + 2 Plastoquinol-9 [chloroplast]
   Genes: ATTaz_0_CG10050 and ATTaz_0_CG10250 and ATTaz_0_CG10360 and ATTaz_0_CG10700 and ATTaz_0_CG11000 and ATTaz_0_1G42060 and ATTaz_0_1G59500 and ATTaz_0_1G70150 and ATTaz_0_2G13910 and ATTaz_0_2G29660 and ATTaz_0_2G29860 and ATTaz_0_3G30370 and ATTaz_0_3G46400 and ATTaz_0_4G28460 and AtCg00070 and AtCg00080 and AtCg00220 and AtCg00300 and AtCg00550 and AtCg00560 and AtCg00570 and AtCg00580 and AtCg00690 and AtCg00700

1251. photosystem II, EC 1.10.3.9
   2 H2O, water [chloroplast] + 4 H+, proton [chloroplast] + 4 Photon [chloroplast] + 2 Plastoquinone-9 [chloroplast] + 0.00847227 prot_G00279 [chloroplast] + 0.0043989 prot_G00287 [chloroplast] + 0.00585607 prot_G00307 [chloroplast] + 0.00411388 prot_G00566 [chloroplast] + 0.00354605 prot_G00567 [chloroplast] + 0.00863284 prot_G00585 [chloroplast] + 0.0105903 prot_G00714 [chloroplast] + 0.00334461 prot_G00915 [chloroplast] + 0.00721216 prot_G01119 [chloroplast] + 0.0170967 prot_G01604 [chloroplast] + 0.00340117 prot_G01626 [chloroplast] + 0.0118793 prot_G01703 [chloroplast] + 0.0266649 prot_G01705 [chloroplast] + 0.0114665 prot_G01724 [chloroplast] + 0.00342562 prot_P56779 [chloroplast] + 0.00150243 prot_P56781 [chloroplast] + 0.0025454 prot_P56782 [chloroplast] + 0.00239724 prot_P56790 [chloroplast] + 0.00163125 prot_P60129 [chloroplast] + 0.00139477 prot_P61839 [chloroplast] + 0.00161446 prot_P62095 [chloroplast] + 0.00152104 prot_P62100 [chloroplast] + 0.00138054 prot_P62109 [chloroplast] + 0.00172321 prot_P62113 [chloroplast] -> O2, oxygen [chloroplast] + 4 H+, proton [thylakoidLumen] + 2 Plastoquinol-9 [chloroplast]
   Genes: ATTaz_0_CG10110 and ATTaz_0_CG10310 and ATTaz_0_CG10360 and ATTaz_0_CG10710 and ATTaz_0_CG10850 and ATTaz_0_1G42060 and ATTaz_0_1G59500 and ATTaz_0_1G70150 and ATTaz_0_2G13910 and ATTaz_0_2G29660 and ATTaz_0_2G29860 and ATTaz_0_3G30370 and ATTaz_0_3G46400 and ATTaz_0_4G28460 and AtCg00070 and AtCg00080 and AtCg00220 and AtCg00300 and AtCg00550 and AtCg00560 and AtCg00570 and AtCg00580 and AtCg00690 and AtCg00700

1252. photosystem II, EC 1.10.3.9
   2 H2O, water [chloroplast] + 4 H+, proton [chloroplast] + 4 Photon [chloroplast] + 2 Plastoquinone-9 [chloroplast] + 0.00847227 prot_G00279 [chloroplast] + 0.0043989 prot_G00287 [chloroplast] + 0.00585607 prot_G00307 [chloroplast] + 0.00411388 prot_G00566 [chloroplast] + 0.00354605 prot_G00567 [chloroplast] + 0.00863284 prot_G00585 [chloroplast] + 0.0105903 prot_G00714 [chloroplast] + 0.00334461 prot_G00915 [chloroplast] + 0.00721216 prot_G01119 [chloroplast] + 0.0170967 prot_G01589 [chloroplast] + 0.00340117 prot_G01676 [chloroplast] + 0.0118793 prot_G01703 [chloroplast] + 0.0266649 prot_G01705 [chloroplast] + 0.0114665 prot_G01724 [chloroplast] + 0.00342562 prot_P56779 [chloroplast] + 0.00150243 prot_P56781 [chloroplast] + 0.0025454 prot_P56782 [chloroplast] + 0.00239724 prot_P56790 [chloroplast] + 0.00163125 prot_P60129 [chloroplast] + 0.00139477 prot_P61839 [chloroplast] + 0.00161446 prot_P62095 [chloroplast] + 0.00152104 prot_P62100 [chloroplast] + 0.00138054 prot_P62109 [chloroplast] + 0.00172321 prot_P62113 [chloroplast] -> O2, oxygen [chloroplast] + 4 H+, proton [thylakoidLumen] + 2 Plastoquinol-9 [chloroplast]
   Genes: ATTaz_0_CG10110 and ATTaz_0_CG10310 and ATTaz_0_CG10360 and ATTaz_0_CG10700 and ATTaz_0_CG10860 and ATTaz_0_1G42060 and ATTaz_0_1G59500 and ATTaz_0_1G70150 and ATTaz_0_2G13910 and ATTaz_0_2G29660 and ATTaz_0_2G29860 and ATTaz_0_3G30370 and ATTaz_0_3G46400 and ATTaz_0_4G28460 and AtCg00070 and AtCg00080 and AtCg00220 and AtCg00300 and AtCg00550 and AtCg00560 and AtCg00570 and AtCg00580 and AtCg00690 and AtCg00700

1253. photosystem II, EC 1.10.3.9
   2 H2O, water [chloroplast] + 4 H+, proton [chloroplast] + 4 Photon [chloroplast] + 2 Plastoquinone-9 [chloroplast] + 0.00847227 prot_G00279 [chloroplast] + 0.0043989 prot_G00287 [chloroplast] + 0.00585607 prot_G00307 [chloroplast] + 0.00411388 prot_G00566 [chloroplast] + 0.00354605 prot_G00567 [chloroplast] + 0.00863284 prot_G00585 [chloroplast] + 0.0105903 prot_G00714 [chloroplast] + 0.00334461 prot_G00915 [chloroplast] + 0.00721216 prot_G01119 [chloroplast] + 0.00340117 prot_G01624 [chloroplast] + 0.0118793 prot_G01703 [chloroplast] + 0.0266649 prot_G01705 [chloroplast] + 0.0170967 prot_G01706 [chloroplast] + 0.0114665 prot_G01724 [chloroplast] + 0.00342562 prot_P56779 [chloroplast] + 0.00150243 prot_P56781 [chloroplast] + 0.0025454 prot_P56782 [chloroplast] + 0.00239724 prot_P56790 [chloroplast] + 0.00163125 prot_P60129 [chloroplast] + 0.00139477 prot_P61839 [chloroplast] + 0.00161446 prot_P62095 [chloroplast] + 0.00152104 prot_P62100 [chloroplast] + 0.00138054 prot_P62109 [chloroplast] + 0.00172321 prot_P62113 [chloroplast] -> O2, oxygen [chloroplast] + 4 H+, proton [thylakoidLumen] + 2 Plastoquinol-9 [chloroplast]
   Genes: ATTaz_0_CG10110 and ATTaz_0_CG10310 and ATTaz_0_CG10360 and ATTaz_0_CG10570 and ATTaz_0_CG10990 and ATTaz_0_1G42060 and ATTaz_0_1G59500 and ATTaz_0_1G70150 and ATTaz_0_2G13910 and ATTaz_0_2G29660 and ATTaz_0_2G29860 and ATTaz_0_3G30370 and ATTaz_0_3G46400 and ATTaz_0_4G28460 and AtCg00070 and AtCg00080 and AtCg00220 and AtCg00300 and AtCg00550 and AtCg00560 and AtCg00570 and AtCg00580 and AtCg00690 and AtCg00700

1254. photosystem II, EC 1.10.3.9
   2 H2O, water [chloroplast] + 4 H+, proton [chloroplast] + 4 Photon [chloroplast] + 2 Plastoquinone-9 [chloroplast] + 0.00847227 prot_G00279 [chloroplast] + 0.0043989 prot_G00287 [chloroplast] + 0.00585607 prot_G00307 [chloroplast] + 0.00411388 prot_G00566 [chloroplast] + 0.00354605 prot_G00567 [chloroplast] + 0.00863284 prot_G00585 [chloroplast] + 0.00334461 prot_G00915 [chloroplast] + 0.00721216 prot_G01119 [chloroplast] + 0.0106272 prot_G01304 [chloroplast] + 0.0118793 prot_G01641 [chloroplast] + 0.00340117 prot_G01676 [chloroplast] + 0.00884852 prot_G01678 [chloroplast] + 0.0266649 prot_G01705 [chloroplast] + 0.0170967 prot_G01706 [chloroplast] + 0.00342562 prot_P56779 [chloroplast] + 0.00150243 prot_P56781 [chloroplast] + 0.0025454 prot_P56782 [chloroplast] + 0.00239724 prot_P56790 [chloroplast] + 0.00163125 prot_P60129 [chloroplast] + 0.00139477 prot_P61839 [chloroplast] + 0.00161446 prot_P62095 [chloroplast] + 0.00152104 prot_P62100 [chloroplast] + 0.00138054 prot_P62109 [chloroplast] + 0.00172321 prot_P62113 [chloroplast] -> O2, oxygen [chloroplast] + 4 H+, proton [thylakoidLumen] + 2 Plastoquinol-9 [chloroplast]
   Genes: ATTaz_0_CG10050 and ATTaz_0_CG10250 and ATTaz_0_CG10360 and ATTaz_0_CG10860 and ATTaz_0_CG10990 and ATTaz_0_1G42060 and ATTaz_0_1G59500 and ATTaz_0_1G70150 and ATTaz_0_2G13910 and ATTaz_0_2G29660 and ATTaz_0_2G29860 and ATTaz_0_3G30370 and ATTaz_0_4G28460 and ATTaz_0_5G64940 and AtCg00070 and AtCg00080 and AtCg00220 and AtCg00300 and AtCg00550 and AtCg00560 and AtCg00570 and AtCg00580 and AtCg00690 and AtCg00700

1255. photosystem II, EC 1.10.3.9
   2 H2O, water [chloroplast] + 4 H+, proton [chloroplast] + 4 Photon [chloroplast] + 2 Plastoquinone-9 [chloroplast] + 0.00847227 prot_G00279 [chloroplast] + 0.0043989 prot_G00287 [chloroplast] + 0.00585607 prot_G00307 [chloroplast] + 0.00411388 prot_G00566 [chloroplast] + 0.00354605 prot_G00567 [chloroplast] + 0.00863284 prot_G00585 [chloroplast] + 0.0105903 prot_G00714 [chloroplast] + 0.00334461 prot_G00915 [chloroplast] + 0.00721216 prot_G01119 [chloroplast] + 0.0170967 prot_G01597 [chloroplast] + 0.00340117 prot_G01683 [chloroplast] + 0.0118793 prot_G01703 [chloroplast] + 0.0266649 prot_G01705 [chloroplast] + 0.0114665 prot_G01724 [chloroplast] + 0.00342562 prot_P56779 [chloroplast] + 0.00150243 prot_P56781 [chloroplast] + 0.0025454 prot_P56782 [chloroplast] + 0.00239724 prot_P56790 [chloroplast] + 0.00163125 prot_P60129 [chloroplast] + 0.00139477 prot_P61839 [chloroplast] + 0.00161446 prot_P62095 [chloroplast] + 0.00152104 prot_P62100 [chloroplast] + 0.00138054 prot_P62109 [chloroplast] + 0.00172321 prot_P62113 [chloroplast] -> O2, oxygen [chloroplast] + 4 H+, proton [thylakoidLumen] + 2 Plastoquinol-9 [chloroplast]
   Genes: ATTaz_0_CG10110 and ATTaz_0_CG10310 and ATTaz_0_CG10360 and ATTaz_0_CG10560 and ATTaz_0_CG11000 and ATTaz_0_1G42060 and ATTaz_0_1G59500 and ATTaz_0_1G70150 and ATTaz_0_2G13910 and ATTaz_0_2G29660 and ATTaz_0_2G29860 and ATTaz_0_3G30370 and ATTaz_0_3G46400 and ATTaz_0_4G28460 and AtCg00070 and AtCg00080 and AtCg00220 and AtCg00300 and AtCg00550 and AtCg00560 and AtCg00570 and AtCg00580 and AtCg00690 and AtCg00700

1256. photosystem II, EC 1.10.3.9
   2 H2O, water [chloroplast] + 4 H+, proton [chloroplast] + 4 Photon [chloroplast] + 2 Plastoquinone-9 [chloroplast] + 0.00847227 prot_G00279 [chloroplast] + 0.0043989 prot_G00287 [chloroplast] + 0.00585607 prot_G00307 [chloroplast] + 0.00411388 prot_G00566 [chloroplast] + 0.00354605 prot_G00567 [chloroplast] + 0.00863284 prot_G00585 [chloroplast] + 0.0105903 prot_G00714 [chloroplast] + 0.00334461 prot_G00915 [chloroplast] + 0.00721216 prot_G01119 [chloroplast] + 0.00340117 prot_G01583 [chloroplast] + 0.0170967 prot_G01597 [chloroplast] + 0.0118793 prot_G01641 [chloroplast] + 0.00884852 prot_G01678 [chloroplast] + 0.0266649 prot_G01705 [chloroplast] + 0.00342562 prot_P56779 [chloroplast] + 0.00150243 prot_P56781 [chloroplast] + 0.0025454 prot_P56782 [chloroplast] + 0.00239724 prot_P56790 [chloroplast] + 0.00163125 prot_P60129 [chloroplast] + 0.00139477 prot_P61839 [chloroplast] + 0.00161446 prot_P62095 [chloroplast] + 0.00152104 prot_P62100 [chloroplast] + 0.00138054 prot_P62109 [chloroplast] + 0.00172321 prot_P62113 [chloroplast] -> O2, oxygen [chloroplast] + 4 H+, proton [thylakoidLumen] + 2 Plastoquinol-9 [chloroplast]
   Genes: ATTaz_0_CG10050 and ATTaz_0_CG10250 and ATTaz_0_CG10360 and ATTaz_0_CG10560 and ATTaz_0_CG11080 and ATTaz_0_1G42060 and ATTaz_0_1G59500 and ATTaz_0_1G70150 and ATTaz_0_2G13910 and ATTaz_0_2G29660 and ATTaz_0_2G29860 and ATTaz_0_3G30370 and ATTaz_0_3G46400 and ATTaz_0_4G28460 and AtCg00070 and AtCg00080 and AtCg00220 and AtCg00300 and AtCg00550 and AtCg00560 and AtCg00570 and AtCg00580 and AtCg00690 and AtCg00700

1257. photosystem II, EC 1.10.3.9
   2 H2O, water [chloroplast] + 4 H+, proton [chloroplast] + 4 Photon [chloroplast] + 2 Plastoquinone-9 [chloroplast] + 0.00847227 prot_G00279 [chloroplast] + 0.0043989 prot_G00287 [chloroplast] + 0.00585607 prot_G00307 [chloroplast] + 0.00411388 prot_G00566 [chloroplast] + 0.00354605 prot_G00567 [chloroplast] + 0.00863284 prot_G00585 [chloroplast] + 0.0105903 prot_G00714 [chloroplast] + 0.00334461 prot_G00915 [chloroplast] + 0.00721216 prot_G01119 [chloroplast] + 0.0170967 prot_G01604 [chloroplast] + 0.00340117 prot_G01624 [chloroplast] + 0.011025 prot_G01648 [chloroplast] + 0.0266649 prot_G01705 [chloroplast] + 0.0114665 prot_G01724 [chloroplast] + 0.00342562 prot_P56779 [chloroplast] + 0.00150243 prot_P56781 [chloroplast] + 0.0025454 prot_P56782 [chloroplast] + 0.00239724 prot_P56790 [chloroplast] + 0.00163125 prot_P60129 [chloroplast] + 0.00139477 prot_P61839 [chloroplast] + 0.00161446 prot_P62095 [chloroplast] + 0.00152104 prot_P62100 [chloroplast] + 0.00138054 prot_P62109 [chloroplast] + 0.00172321 prot_P62113 [chloroplast] -> O2, oxygen [chloroplast] + 4 H+, proton [thylakoidLumen] + 2 Plastoquinol-9 [chloroplast]
   Genes: ATTaz_0_CG10190 and ATTaz_0_CG10310 and ATTaz_0_CG10360 and ATTaz_0_CG10570 and ATTaz_0_CG10850 and ATTaz_0_1G42060 and ATTaz_0_1G59500 and ATTaz_0_1G70150 and ATTaz_0_2G13910 and ATTaz_0_2G29660 and ATTaz_0_2G29860 and ATTaz_0_3G30370 and ATTaz_0_3G46400 and ATTaz_0_4G28460 and AtCg00070 and AtCg00080 and AtCg00220 and AtCg00300 and AtCg00550 and AtCg00560 and AtCg00570 and AtCg00580 and AtCg00690 and AtCg00700

1258. photosystem II, EC 1.10.3.9
   2 H2O, water [chloroplast] + 4 H+, proton [chloroplast] + 4 Photon [chloroplast] + 2 Plastoquinone-9 [chloroplast] + 0.00847227 prot_G00279 [chloroplast] + 0.0043989 prot_G00287 [chloroplast] + 0.00585607 prot_G00307 [chloroplast] + 0.00411388 prot_G00566 [chloroplast] + 0.00354605 prot_G00567 [chloroplast] + 0.00863284 prot_G00585 [chloroplast] + 0.0105903 prot_G00714 [chloroplast] + 0.00334461 prot_G00915 [chloroplast] + 0.00721216 prot_G01119 [chloroplast] + 0.0170967 prot_G01597 [chloroplast] + 0.011025 prot_G01648 [chloroplast] + 0.00340117 prot_G01676 [chloroplast] + 0.0266649 prot_G01705 [chloroplast] + 0.0114665 prot_G01724 [chloroplast] + 0.00342562 prot_P56779 [chloroplast] + 0.00150243 prot_P56781 [chloroplast] + 0.0025454 prot_P56782 [chloroplast] + 0.00239724 prot_P56790 [chloroplast] + 0.00163125 prot_P60129 [chloroplast] + 0.00139477 prot_P61839 [chloroplast] + 0.00161446 prot_P62095 [chloroplast] + 0.00152104 prot_P62100 [chloroplast] + 0.00138054 prot_P62109 [chloroplast] + 0.00172321 prot_P62113 [chloroplast] -> O2, oxygen [chloroplast] + 4 H+, proton [thylakoidLumen] + 2 Plastoquinol-9 [chloroplast]
   Genes: ATTaz_0_CG10190 and ATTaz_0_CG10310 and ATTaz_0_CG10360 and ATTaz_0_CG10560 and ATTaz_0_CG10860 and ATTaz_0_1G42060 and ATTaz_0_1G59500 and ATTaz_0_1G70150 and ATTaz_0_2G13910 and ATTaz_0_2G29660 and ATTaz_0_2G29860 and ATTaz_0_3G30370 and ATTaz_0_3G46400 and ATTaz_0_4G28460 and AtCg00070 and AtCg00080 and AtCg00220 and AtCg00300 and AtCg00550 and AtCg00560 and AtCg00570 and AtCg00580 and AtCg00690 and AtCg00700

1259. photosystem II, EC 1.10.3.9
   2 H2O, water [chloroplast] + 4 H+, proton [chloroplast] + 4 Photon [chloroplast] + 2 Plastoquinone-9 [chloroplast] + 0.00847227 prot_G00279 [chloroplast] + 0.0043989 prot_G00287 [chloroplast] + 0.00585607 prot_G00307 [chloroplast] + 0.00411388 prot_G00566 [chloroplast] + 0.00354605 prot_G00567 [chloroplast] + 0.00863284 prot_G00585 [chloroplast] + 0.0105903 prot_G00714 [chloroplast] + 0.00334461 prot_G00915 [chloroplast] + 0.00721216 prot_G01119 [chloroplast] + 0.0170967 prot_G01604 [chloroplast] + 0.00340117 prot_G01626 [chloroplast] + 0.00884852 prot_G01678 [chloroplast] + 0.0118793 prot_G01703 [chloroplast] + 0.0266649 prot_G01705 [chloroplast] + 0.00342562 prot_P56779 [chloroplast] + 0.00150243 prot_P56781 [chloroplast] + 0.0025454 prot_P56782 [chloroplast] + 0.00239724 prot_P56790 [chloroplast] + 0.00163125 prot_P60129 [chloroplast] + 0.00139477 prot_P61839 [chloroplast] + 0.00161446 prot_P62095 [chloroplast] + 0.00152104 prot_P62100 [chloroplast] + 0.00138054 prot_P62109 [chloroplast] + 0.00172321 prot_P62113 [chloroplast] -> O2, oxygen [chloroplast] + 4 H+, proton [thylakoidLumen] + 2 Plastoquinol-9 [chloroplast]
   Genes: ATTaz_0_CG10110 and ATTaz_0_CG10250 and ATTaz_0_CG10360 and ATTaz_0_CG10710 and ATTaz_0_CG10850 and ATTaz_0_1G42060 and ATTaz_0_1G59500 and ATTaz_0_1G70150 and ATTaz_0_2G13910 and ATTaz_0_2G29660 and ATTaz_0_2G29860 and ATTaz_0_3G30370 and ATTaz_0_3G46400 and ATTaz_0_4G28460 and AtCg00070 and AtCg00080 and AtCg00220 and AtCg00300 and AtCg00550 and AtCg00560 and AtCg00570 and AtCg00580 and AtCg00690 and AtCg00700

1260. photosystem II, EC 1.10.3.9
   2 H2O, water [chloroplast] + 4 H+, proton [chloroplast] + 4 Photon [chloroplast] + 2 Plastoquinone-9 [chloroplast] + 0.00847227 prot_G00279 [chloroplast] + 0.0043989 prot_G00287 [chloroplast] + 0.00585607 prot_G00307 [chloroplast] + 0.00411388 prot_G00566 [chloroplast] + 0.00354605 prot_G00567 [chloroplast] + 0.00863284 prot_G00585 [chloroplast] + 0.0105903 prot_G00714 [chloroplast] + 0.00334461 prot_G00915 [chloroplast] + 0.00721216 prot_G01119 [chloroplast] + 0.0170967 prot_G01589 [chloroplast] + 0.00340117 prot_G01676 [chloroplast] + 0.00884852 prot_G01678 [chloroplast] + 0.0118793 prot_G01703 [chloroplast] + 0.0266649 prot_G01705 [chloroplast] + 0.00342562 prot_P56779 [chloroplast] + 0.00150243 prot_P56781 [chloroplast] + 0.0025454 prot_P56782 [chloroplast] + 0.00239724 prot_P56790 [chloroplast] + 0.00163125 prot_P60129 [chloroplast] + 0.00139477 prot_P61839 [chloroplast] + 0.00161446 prot_P62095 [chloroplast] + 0.00152104 prot_P62100 [chloroplast] + 0.00138054 prot_P62109 [chloroplast] + 0.00172321 prot_P62113 [chloroplast] -> O2, oxygen [chloroplast] + 4 H+, proton [thylakoidLumen] + 2 Plastoquinol-9 [chloroplast]
   Genes: ATTaz_0_CG10110 and ATTaz_0_CG10250 and ATTaz_0_CG10360 and ATTaz_0_CG10700 and ATTaz_0_CG10860 and ATTaz_0_1G42060 and ATTaz_0_1G59500 and ATTaz_0_1G70150 and ATTaz_0_2G13910 and ATTaz_0_2G29660 and ATTaz_0_2G29860 and ATTaz_0_3G30370 and ATTaz_0_3G46400 and ATTaz_0_4G28460 and AtCg00070 and AtCg00080 and AtCg00220 and AtCg00300 and AtCg00550 and AtCg00560 and AtCg00570 and AtCg00580 and AtCg00690 and AtCg00700

1261. photosystem II, EC 1.10.3.9
   2 H2O, water [chloroplast] + 4 H+, proton [chloroplast] + 4 Photon [chloroplast] + 2 Plastoquinone-9 [chloroplast] + 0.00847227 prot_G00279 [chloroplast] + 0.0043989 prot_G00287 [chloroplast] + 0.00585607 prot_G00307 [chloroplast] + 0.00411388 prot_G00566 [chloroplast] + 0.00354605 prot_G00567 [chloroplast] + 0.00863284 prot_G00585 [chloroplast] + 0.0105903 prot_G00714 [chloroplast] + 0.00334461 prot_G00915 [chloroplast] + 0.00721216 prot_G01119 [chloroplast] + 0.00340117 prot_G01624 [chloroplast] + 0.00884852 prot_G01678 [chloroplast] + 0.0118793 prot_G01703 [chloroplast] + 0.0266649 prot_G01705 [chloroplast] + 0.0170967 prot_G01706 [chloroplast] + 0.00342562 prot_P56779 [chloroplast] + 0.00150243 prot_P56781 [chloroplast] + 0.0025454 prot_P56782 [chloroplast] + 0.00239724 prot_P56790 [chloroplast] + 0.00163125 prot_P60129 [chloroplast] + 0.00139477 prot_P61839 [chloroplast] + 0.00161446 prot_P62095 [chloroplast] + 0.00152104 prot_P62100 [chloroplast] + 0.00138054 prot_P62109 [chloroplast] + 0.00172321 prot_P62113 [chloroplast] -> O2, oxygen [chloroplast] + 4 H+, proton [thylakoidLumen] + 2 Plastoquinol-9 [chloroplast]
   Genes: ATTaz_0_CG10110 and ATTaz_0_CG10250 and ATTaz_0_CG10360 and ATTaz_0_CG10570 and ATTaz_0_CG10990 and ATTaz_0_1G42060 and ATTaz_0_1G59500 and ATTaz_0_1G70150 and ATTaz_0_2G13910 and ATTaz_0_2G29660 and ATTaz_0_2G29860 and ATTaz_0_3G30370 and ATTaz_0_3G46400 and ATTaz_0_4G28460 and AtCg00070 and AtCg00080 and AtCg00220 and AtCg00300 and AtCg00550 and AtCg00560 and AtCg00570 and AtCg00580 and AtCg00690 and AtCg00700

1262. photosystem II, EC 1.10.3.9
   2 H2O, water [chloroplast] + 4 H+, proton [chloroplast] + 4 Photon [chloroplast] + 2 Plastoquinone-9 [chloroplast] + 0.00847227 prot_G00279 [chloroplast] + 0.0043989 prot_G00287 [chloroplast] + 0.00585607 prot_G00307 [chloroplast] + 0.00411388 prot_G00566 [chloroplast] + 0.00354605 prot_G00567 [chloroplast] + 0.00863284 prot_G00585 [chloroplast] + 0.0105903 prot_G00714 [chloroplast] + 0.00334461 prot_G00915 [chloroplast] + 0.00721216 prot_G01119 [chloroplast] + 0.0170967 prot_G01597 [chloroplast] + 0.00884852 prot_G01678 [chloroplast] + 0.00340117 prot_G01683 [chloroplast] + 0.0118793 prot_G01703 [chloroplast] + 0.0266649 prot_G01705 [chloroplast] + 0.00342562 prot_P56779 [chloroplast] + 0.00150243 prot_P56781 [chloroplast] + 0.0025454 prot_P56782 [chloroplast] + 0.00239724 prot_P56790 [chloroplast] + 0.00163125 prot_P60129 [chloroplast] + 0.00139477 prot_P61839 [chloroplast] + 0.00161446 prot_P62095 [chloroplast] + 0.00152104 prot_P62100 [chloroplast] + 0.00138054 prot_P62109 [chloroplast] + 0.00172321 prot_P62113 [chloroplast] -> O2, oxygen [chloroplast] + 4 H+, proton [thylakoidLumen] + 2 Plastoquinol-9 [chloroplast]
   Genes: ATTaz_0_CG10110 and ATTaz_0_CG10250 and ATTaz_0_CG10360 and ATTaz_0_CG10560 and ATTaz_0_CG11000 and ATTaz_0_1G42060 and ATTaz_0_1G59500 and ATTaz_0_1G70150 and ATTaz_0_2G13910 and ATTaz_0_2G29660 and ATTaz_0_2G29860 and ATTaz_0_3G30370 and ATTaz_0_3G46400 and ATTaz_0_4G28460 and AtCg00070 and AtCg00080 and AtCg00220 and AtCg00300 and AtCg00550 and AtCg00560 and AtCg00570 and AtCg00580 and AtCg00690 and AtCg00700

1263. photosystem II, EC 1.10.3.9
   2 H2O, water [chloroplast] + 4 H+, proton [chloroplast] + 4 Photon [chloroplast] + 2 Plastoquinone-9 [chloroplast] + 0.00847227 prot_G00279 [chloroplast] + 0.0043989 prot_G00287 [chloroplast] + 0.00585607 prot_G00307 [chloroplast] + 0.00411388 prot_G00566 [chloroplast] + 0.00354605 prot_G00567 [chloroplast] + 0.00863284 prot_G00585 [chloroplast] + 0.0105903 prot_G00714 [chloroplast] + 0.00334461 prot_G00915 [chloroplast] + 0.00721216 prot_G01119 [chloroplast] + 0.0170967 prot_G01604 [chloroplast] + 0.00340117 prot_G01626 [chloroplast] + 0.0118793 prot_G01641 [chloroplast] + 0.0266649 prot_G01705 [chloroplast] + 0.0114665 prot_G01724 [chloroplast] + 0.00342562 prot_P56779 [chloroplast] + 0.00150243 prot_P56781 [chloroplast] + 0.0025454 prot_P56782 [chloroplast] + 0.00239724 prot_P56790 [chloroplast] + 0.00163125 prot_P60129 [chloroplast] + 0.00139477 prot_P61839 [chloroplast] + 0.00161446 prot_P62095 [chloroplast] + 0.00152104 prot_P62100 [chloroplast] + 0.00138054 prot_P62109 [chloroplast] + 0.00172321 prot_P62113 [chloroplast] -> O2, oxygen [chloroplast] + 4 H+, proton [thylakoidLumen] + 2 Plastoquinol-9 [chloroplast]
   Genes: ATTaz_0_CG10050 and ATTaz_0_CG10310 and ATTaz_0_CG10360 and ATTaz_0_CG10710 and ATTaz_0_CG10850 and ATTaz_0_1G42060 and ATTaz_0_1G59500 and ATTaz_0_1G70150 and ATTaz_0_2G13910 and ATTaz_0_2G29660 and ATTaz_0_2G29860 and ATTaz_0_3G30370 and ATTaz_0_3G46400 and ATTaz_0_4G28460 and AtCg00070 and AtCg00080 and AtCg00220 and AtCg00300 and AtCg00550 and AtCg00560 and AtCg00570 and AtCg00580 and AtCg00690 and AtCg00700

1264. photosystem II, EC 1.10.3.9
   2 H2O, water [chloroplast] + 4 H+, proton [chloroplast] + 4 Photon [chloroplast] + 2 Plastoquinone-9 [chloroplast] + 0.00847227 prot_G00279 [chloroplast] + 0.0043989 prot_G00287 [chloroplast] + 0.00585607 prot_G00307 [chloroplast] + 0.00411388 prot_G00566 [chloroplast] + 0.00354605 prot_G00567 [chloroplast] + 0.00863284 prot_G00585 [chloroplast] + 0.0105903 prot_G00714 [chloroplast] + 0.00334461 prot_G00915 [chloroplast] + 0.00721216 prot_G01119 [chloroplast] + 0.0170967 prot_G01589 [chloroplast] + 0.0118793 prot_G01641 [chloroplast] + 0.00340117 prot_G01676 [chloroplast] + 0.0266649 prot_G01705 [chloroplast] + 0.0114665 prot_G01724 [chloroplast] + 0.00342562 prot_P56779 [chloroplast] + 0.00150243 prot_P56781 [chloroplast] + 0.0025454 prot_P56782 [chloroplast] + 0.00239724 prot_P56790 [chloroplast] + 0.00163125 prot_P60129 [chloroplast] + 0.00139477 prot_P61839 [chloroplast] + 0.00161446 prot_P62095 [chloroplast] + 0.00152104 prot_P62100 [chloroplast] + 0.00138054 prot_P62109 [chloroplast] + 0.00172321 prot_P62113 [chloroplast] -> O2, oxygen [chloroplast] + 4 H+, proton [thylakoidLumen] + 2 Plastoquinol-9 [chloroplast]
   Genes: ATTaz_0_CG10050 and ATTaz_0_CG10310 and ATTaz_0_CG10360 and ATTaz_0_CG10700 and ATTaz_0_CG10860 and ATTaz_0_1G42060 and ATTaz_0_1G59500 and ATTaz_0_1G70150 and ATTaz_0_2G13910 and ATTaz_0_2G29660 and ATTaz_0_2G29860 and ATTaz_0_3G30370 and ATTaz_0_3G46400 and ATTaz_0_4G28460 and AtCg00070 and AtCg00080 and AtCg00220 and AtCg00300 and AtCg00550 and AtCg00560 and AtCg00570 and AtCg00580 and AtCg00690 and AtCg00700

1265. photosystem II, EC 1.10.3.9
   2 H2O, water [chloroplast] + 4 H+, proton [chloroplast] + 4 Photon [chloroplast] + 2 Plastoquinone-9 [chloroplast] + 0.00847227 prot_G00279 [chloroplast] + 0.0043989 prot_G00287 [chloroplast] + 0.00585607 prot_G00307 [chloroplast] + 0.00411388 prot_G00566 [chloroplast] + 0.00354605 prot_G00567 [chloroplast] + 0.00863284 prot_G00585 [chloroplast] + 0.00334461 prot_G00915 [chloroplast] + 0.00721216 prot_G01119 [chloroplast] + 0.0106272 prot_G01304 [chloroplast] + 0.0170967 prot_G01604 [chloroplast] + 0.0118793 prot_G01641 [chloroplast] + 0.00884852 prot_G01678 [chloroplast] + 0.00340117 prot_G01683 [chloroplast] + 0.0266649 prot_G01705 [chloroplast] + 0.00342562 prot_P56779 [chloroplast] + 0.00150243 prot_P56781 [chloroplast] + 0.0025454 prot_P56782 [chloroplast] + 0.00239724 prot_P56790 [chloroplast] + 0.00163125 prot_P60129 [chloroplast] + 0.00139477 prot_P61839 [chloroplast] + 0.00161446 prot_P62095 [chloroplast] + 0.00152104 prot_P62100 [chloroplast] + 0.00138054 prot_P62109 [chloroplast] + 0.00172321 prot_P62113 [chloroplast] -> O2, oxygen [chloroplast] + 4 H+, proton [thylakoidLumen] + 2 Plastoquinol-9 [chloroplast]
   Genes: ATTaz_0_CG10050 and ATTaz_0_CG10250 and ATTaz_0_CG10360 and ATTaz_0_CG10850 and ATTaz_0_CG11000 and ATTaz_0_1G42060 and ATTaz_0_1G59500 and ATTaz_0_1G70150 and ATTaz_0_2G13910 and ATTaz_0_2G29660 and ATTaz_0_2G29860 and ATTaz_0_3G30370 and ATTaz_0_4G28460 and ATTaz_0_5G64940 and AtCg00070 and AtCg00080 and AtCg00220 and AtCg00300 and AtCg00550 and AtCg00560 and AtCg00570 and AtCg00580 and AtCg00690 and AtCg00700

1266. photosystem II, EC 1.10.3.9
   2 H2O, water [chloroplast] + 4 H+, proton [chloroplast] + 4 Photon [chloroplast] + 2 Plastoquinone-9 [chloroplast] + 0.00847227 prot_G00279 [chloroplast] + 0.0043989 prot_G00287 [chloroplast] + 0.00585607 prot_G00307 [chloroplast] + 0.00411388 prot_G00566 [chloroplast] + 0.00354605 prot_G00567 [chloroplast] + 0.00863284 prot_G00585 [chloroplast] + 0.0105903 prot_G00714 [chloroplast] + 0.00334461 prot_G00915 [chloroplast] + 0.00721216 prot_G01119 [chloroplast] + 0.00340117 prot_G01624 [chloroplast] + 0.0118793 prot_G01641 [chloroplast] + 0.0266649 prot_G01705 [chloroplast] + 0.0170967 prot_G01706 [chloroplast] + 0.0114665 prot_G01724 [chloroplast] + 0.00342562 prot_P56779 [chloroplast] + 0.00150243 prot_P56781 [chloroplast] + 0.0025454 prot_P56782 [chloroplast] + 0.00239724 prot_P56790 [chloroplast] + 0.00163125 prot_P60129 [chloroplast] + 0.00139477 prot_P61839 [chloroplast] + 0.00161446 prot_P62095 [chloroplast] + 0.00152104 prot_P62100 [chloroplast] + 0.00138054 prot_P62109 [chloroplast] + 0.00172321 prot_P62113 [chloroplast] -> O2, oxygen [chloroplast] + 4 H+, proton [thylakoidLumen] + 2 Plastoquinol-9 [chloroplast]
   Genes: ATTaz_0_CG10050 and ATTaz_0_CG10310 and ATTaz_0_CG10360 and ATTaz_0_CG10570 and ATTaz_0_CG10990 and ATTaz_0_1G42060 and ATTaz_0_1G59500 and ATTaz_0_1G70150 and ATTaz_0_2G13910 and ATTaz_0_2G29660 and ATTaz_0_2G29860 and ATTaz_0_3G30370 and ATTaz_0_3G46400 and ATTaz_0_4G28460 and AtCg00070 and AtCg00080 and AtCg00220 and AtCg00300 and AtCg00550 and AtCg00560 and AtCg00570 and AtCg00580 and AtCg00690 and AtCg00700

1267. photosystem II, EC 1.10.3.9
   2 H2O, water [chloroplast] + 4 H+, proton [chloroplast] + 4 Photon [chloroplast] + 2 Plastoquinone-9 [chloroplast] + 0.00847227 prot_G00279 [chloroplast] + 0.0043989 prot_G00287 [chloroplast] + 0.00585607 prot_G00307 [chloroplast] + 0.00411388 prot_G00566 [chloroplast] + 0.00354605 prot_G00567 [chloroplast] + 0.00863284 prot_G00585 [chloroplast] + 0.0105903 prot_G00714 [chloroplast] + 0.00334461 prot_G00915 [chloroplast] + 0.00721216 prot_G01119 [chloroplast] + 0.0170967 prot_G01597 [chloroplast] + 0.0118793 prot_G01641 [chloroplast] + 0.00340117 prot_G01683 [chloroplast] + 0.0266649 prot_G01705 [chloroplast] + 0.0114665 prot_G01724 [chloroplast] + 0.00342562 prot_P56779 [chloroplast] + 0.00150243 prot_P56781 [chloroplast] + 0.0025454 prot_P56782 [chloroplast] + 0.00239724 prot_P56790 [chloroplast] + 0.00163125 prot_P60129 [chloroplast] + 0.00139477 prot_P61839 [chloroplast] + 0.00161446 prot_P62095 [chloroplast] + 0.00152104 prot_P62100 [chloroplast] + 0.00138054 prot_P62109 [chloroplast] + 0.00172321 prot_P62113 [chloroplast] -> O2, oxygen [chloroplast] + 4 H+, proton [thylakoidLumen] + 2 Plastoquinol-9 [chloroplast]
   Genes: ATTaz_0_CG10050 and ATTaz_0_CG10310 and ATTaz_0_CG10360 and ATTaz_0_CG10560 and ATTaz_0_CG11000 and ATTaz_0_1G42060 and ATTaz_0_1G59500 and ATTaz_0_1G70150 and ATTaz_0_2G13910 and ATTaz_0_2G29660 and ATTaz_0_2G29860 and ATTaz_0_3G30370 and ATTaz_0_3G46400 and ATTaz_0_4G28460 and AtCg00070 and AtCg00080 and AtCg00220 and AtCg00300 and AtCg00550 and AtCg00560 and AtCg00570 and AtCg00580 and AtCg00690 and AtCg00700

1268. photosystem II, EC 1.10.3.9
   2 H2O, water [chloroplast] + 4 H+, proton [chloroplast] + 4 Photon [chloroplast] + 2 Plastoquinone-9 [chloroplast] + 0.00847227 prot_G00279 [chloroplast] + 0.0043989 prot_G00287 [chloroplast] + 0.00585607 prot_G00307 [chloroplast] + 0.00411388 prot_G00566 [chloroplast] + 0.00354605 prot_G00567 [chloroplast] + 0.00863284 prot_G00585 [chloroplast] + 0.0105903 prot_G00714 [chloroplast] + 0.00334461 prot_G00915 [chloroplast] + 0.00721216 prot_G01119 [chloroplast] + 0.0170967 prot_G01589 [chloroplast] + 0.00340117 prot_G01626 [chloroplast] + 0.011025 prot_G01648 [chloroplast] + 0.0266649 prot_G01705 [chloroplast] + 0.0114665 prot_G01724 [chloroplast] + 0.00342562 prot_P56779 [chloroplast] + 0.00150243 prot_P56781 [chloroplast] + 0.0025454 prot_P56782 [chloroplast] + 0.00239724 prot_P56790 [chloroplast] + 0.00163125 prot_P60129 [chloroplast] + 0.00139477 prot_P61839 [chloroplast] + 0.00161446 prot_P62095 [chloroplast] + 0.00152104 prot_P62100 [chloroplast] + 0.00138054 prot_P62109 [chloroplast] + 0.00172321 prot_P62113 [chloroplast] -> O2, oxygen [chloroplast] + 4 H+, proton [thylakoidLumen] + 2 Plastoquinol-9 [chloroplast]
   Genes: ATTaz_0_CG10190 and ATTaz_0_CG10310 and ATTaz_0_CG10360 and ATTaz_0_CG10700 and ATTaz_0_CG10710 and ATTaz_0_1G42060 and ATTaz_0_1G59500 and ATTaz_0_1G70150 and ATTaz_0_2G13910 and ATTaz_0_2G29660 and ATTaz_0_2G29860 and ATTaz_0_3G30370 and ATTaz_0_3G46400 and ATTaz_0_4G28460 and AtCg00070 and AtCg00080 and AtCg00220 and AtCg00300 and AtCg00550 and AtCg00560 and AtCg00570 and AtCg00580 and AtCg00690 and AtCg00700

1269. photosystem II, EC 1.10.3.9
   2 H2O, water [chloroplast] + 4 H+, proton [chloroplast] + 4 Photon [chloroplast] + 2 Plastoquinone-9 [chloroplast] + 0.00847227 prot_G00279 [chloroplast] + 0.0043989 prot_G00287 [chloroplast] + 0.00585607 prot_G00307 [chloroplast] + 0.00411388 prot_G00566 [chloroplast] + 0.00354605 prot_G00567 [chloroplast] + 0.00863284 prot_G00585 [chloroplast] + 0.0105903 prot_G00714 [chloroplast] + 0.00334461 prot_G00915 [chloroplast] + 0.00721216 prot_G01119 [chloroplast] + 0.0170967 prot_G01604 [chloroplast] + 0.00340117 prot_G01624 [chloroplast] + 0.011025 prot_G01648 [chloroplast] + 0.00884852 prot_G01678 [chloroplast] + 0.0266649 prot_G01705 [chloroplast] + 0.00342562 prot_P56779 [chloroplast] + 0.00150243 prot_P56781 [chloroplast] + 0.0025454 prot_P56782 [chloroplast] + 0.00239724 prot_P56790 [chloroplast] + 0.00163125 prot_P60129 [chloroplast] + 0.00139477 prot_P61839 [chloroplast] + 0.00161446 prot_P62095 [chloroplast] + 0.00152104 prot_P62100 [chloroplast] + 0.00138054 prot_P62109 [chloroplast] + 0.00172321 prot_P62113 [chloroplast] -> O2, oxygen [chloroplast] + 4 H+, proton [thylakoidLumen] + 2 Plastoquinol-9 [chloroplast]
   Genes: ATTaz_0_CG10190 and ATTaz_0_CG10250 and ATTaz_0_CG10360 and ATTaz_0_CG10570 and ATTaz_0_CG10850 and ATTaz_0_1G42060 and ATTaz_0_1G59500 and ATTaz_0_1G70150 and ATTaz_0_2G13910 and ATTaz_0_2G29660 and ATTaz_0_2G29860 and ATTaz_0_3G30370 and ATTaz_0_3G46400 and ATTaz_0_4G28460 and AtCg00070 and AtCg00080 and AtCg00220 and AtCg00300 and AtCg00550 and AtCg00560 and AtCg00570 and AtCg00580 and AtCg00690 and AtCg00700

1270. photosystem II, EC 1.10.3.9
   2 H2O, water [chloroplast] + 4 H+, proton [chloroplast] + 4 Photon [chloroplast] + 2 Plastoquinone-9 [chloroplast] + 0.00847227 prot_G00279 [chloroplast] + 0.0043989 prot_G00287 [chloroplast] + 0.00585607 prot_G00307 [chloroplast] + 0.00411388 prot_G00566 [chloroplast] + 0.00354605 prot_G00567 [chloroplast] + 0.00863284 prot_G00585 [chloroplast] + 0.0105903 prot_G00714 [chloroplast] + 0.00334461 prot_G00915 [chloroplast] + 0.00721216 prot_G01119 [chloroplast] + 0.0170967 prot_G01597 [chloroplast] + 0.011025 prot_G01648 [chloroplast] + 0.00340117 prot_G01676 [chloroplast] + 0.00884852 prot_G01678 [chloroplast] + 0.0266649 prot_G01705 [chloroplast] + 0.00342562 prot_P56779 [chloroplast] + 0.00150243 prot_P56781 [chloroplast] + 0.0025454 prot_P56782 [chloroplast] + 0.00239724 prot_P56790 [chloroplast] + 0.00163125 prot_P60129 [chloroplast] + 0.00139477 prot_P61839 [chloroplast] + 0.00161446 prot_P62095 [chloroplast] + 0.00152104 prot_P62100 [chloroplast] + 0.00138054 prot_P62109 [chloroplast] + 0.00172321 prot_P62113 [chloroplast] -> O2, oxygen [chloroplast] + 4 H+, proton [thylakoidLumen] + 2 Plastoquinol-9 [chloroplast]
   Genes: ATTaz_0_CG10190 and ATTaz_0_CG10250 and ATTaz_0_CG10360 and ATTaz_0_CG10560 and ATTaz_0_CG10860 and ATTaz_0_1G42060 and ATTaz_0_1G59500 and ATTaz_0_1G70150 and ATTaz_0_2G13910 and ATTaz_0_2G29660 and ATTaz_0_2G29860 and ATTaz_0_3G30370 and ATTaz_0_3G46400 and ATTaz_0_4G28460 and AtCg00070 and AtCg00080 and AtCg00220 and AtCg00300 and AtCg00550 and AtCg00560 and AtCg00570 and AtCg00580 and AtCg00690 and AtCg00700

Subsystem: Lightreactions